RA7 (SystemsBioinformatics/pub-data): 5-aminoimidazole ribonucleotide biosynthesis II
Organism: Pseudomonas putida KT2440
5 reactions and 5 genes.

1. phosphoribosylaminemdashglycine ligase;phosphoribosylglycinamidine synthetase;phosphoribosylglycinamide ligase (GLYRIBONUCSYN-RXN), EC 6.3.4.13
   5-phospho-beta-D-ribosylamine + ATP + glycine => N1-(5-phospho-beta-D-ribosyl)glycinamide + ADP + H+ + phosphate  (system)
   Genes: PP_4823

2. phosphoribosylglycinamide formyltransferase (GARTRANSFORMYL2-RXN)
   N1-(5-phospho-beta-D-ribosyl)glycinamide + ATP + formate => N2-formyl-N1-(5-phospho-beta-D-ribosyl)glycinamide + ADP + H+ + phosphate  (system)
   Genes: PP_1457

3. phosphoribosylformylglycinamidine synthase;phosphoribosylformylglycinamide synthetase;phosphoribosylformylglycinamidine synthetase (FGAMSYN-RXN), EC 6.3.5.3
   N2-formyl-N1-(5-phospho-beta-D-ribosyl)glycinamide + ATP + L-glutamine + H2O => 2-(formamido)-N1-(5-phospho-beta-D-ribosyl)acetamidine + ADP + L-glutamate + H+ + phosphate  (system)
   Genes: PP_1037

4. phosphoribosylformylglycinamide cyclo-ligase;phosphoribosylaminoimidazole synthetase;phosphoribosylformylglycinamidine cyclo-ligase (AIRS-RXN), EC 6.3.3.1
   2-(formamido)-N1-(5-phospho-beta-D-ribosyl)acetamidine + ATP => 5-amino-1-(5-phospho-beta-D-ribosyl)imidazole + ADP + H+ + phosphate  (system)
   Genes: PP_1665

5. phosphoribosylpyrophosphate amidotransferase;amidophosphoribosyltransferase (PRPPAMIDOTRANS-RXN), EC 2.4.2.14
   5-phospho-beta-D-ribosylamine + L-glutamate + diphosphate <=> L-glutamine + 5-phospho-alpha-D-ribose 1-diphosphate + H2O  (system)
   Genes: PP_2000

Genes: PP_1457, PP_1037, PP_4823, PP_1665, PP_2000